GCA_000024265.1 (dienerlab/2026_strain_course): ethylene glycol biosynthesis (engineered)
Organism: an organism or community that the file does not name
6 reactions and 3 genes.

- NADP + Ethanol <=> H+ + Acetaldehyde + NADPH in the cytosol. Ethanol:NADP+ oxidoreductase (EC 1.1.1.2), encoded by CP001726_1_2906.
- NADP + Glycerol <=> H+ + NADPH + D-Glyceraldehyde in the cytosol. Glycerol:NADP+ oxidoreductase (EC 1.1.1.21), encoded by CP001726_1_1695 or CP001726_1_2906.
- NADPH + Mevaldate => NADP + Mevalonic acid in the cytosol. (R)-Mevalonate:NADP+ oxidoreductase (EC 1.1.1.2), encoded by CP001726_1_2906.
- D-Xylonate => H2O + 2-Dehydro-3-deoxy-D-xylonate in the cytosol. D-Xylonate hydro-lyase (EC 4.2.1.82), encoded by CP001726_1_1874.
- NADP + Tryptophol <=> H+ + NADPH + Indoleacetaldehyde in the cytosol. indole-3-ethanol:NADP+ oxidoreductase (EC 1.1.1.2), encoded by CP001726_1_2906.
- NADP + 6-Hydroxyhexanoate <=> H+ + NADPH + 6-Oxohexanoate in the cytosol. 6-Hydroxyhexanoate:NADP+ oxidoreductase (EC 1.1.1.2), encoded by CP001726_1_2906.